A KEGG organism pathway
Organism: Sphingobacteriaceae bacterium GW460-11-11-14-LB5 (Prokaryotes > Bacteria > Bacteroidota > unclassified Sphingobacteriaceae)
Derived from the reference map by orthology, which does not show that the pathway is active here.

Reaction sequence 1
(1) beta-D-Glucose 6-phosphate => D-Glucono-1,5-lactone 6-phosphate. beta-D-Glucose 6-phosphate + NADP+ <=> D-Glucono-1,5-lactone 6-phosphate + NADPH + H+ (R02736, EC 1.1.1.363, 1.1.1.49). Catalysed by glucose-6-phosphate 1-dehydrogenase: CA265_09815. Alternatively: beta-D-Glucose 6-phosphate + NAD+ <=> D-Glucono-1,5-lactone 6-phosphate + NADH + H+ (R10907, EC 1.1.1.363). Catalysed by glucose-6-phosphate 1-dehydrogenase: CA265_09815.
(2) D-Glucono-1,5-lactone 6-phosphate => 6-Phospho-D-gluconate. D-Glucono-1,5-lactone 6-phosphate + H2O <=> 6-Phospho-D-gluconate (R02035, EC 3.1.1.31). Catalysed by 6-phosphogluconolactonase: CA265_09820; 6-phosphogluconolactonase: CA265_25055.
(3) 6-Phospho-D-gluconate => D-Ribulose 5-phosphate. 6-Phospho-D-gluconate + NADP+ <=> D-Ribulose 5-phosphate + CO2 + NADPH + H+ (R01528, EC 1.1.1.44). Catalysed by 6-phosphogluconate dehydrogenase: CA265_09810. Alternatively: 6-Phospho-D-gluconate + NAD+ <=> D-Ribulose 5-phosphate + CO2 + NADH + H+ (R10221, EC 1.1.1.343). Catalysed by 6-phosphogluconate dehydrogenase: CA265_09810.
(4) D-Ribulose 5-phosphate <=> D-Xylulose 5-phosphate (R01529, EC 5.1.3.1). Catalysed by ribulose-phosphate 3-epimerase: CA265_08990.
(5) From the product of step 3: D-Ribulose 5-phosphate <=> D-Ribose 5-phosphate. D-Ribose 5-phosphate <=> D-Ribulose 5-phosphate (R01056, EC 5.3.1.6). Catalysed by ribose 5-phosphate isomerase A: CA265_16220; ribose 5-phosphate isomerase B: CA265_18380.
(6) D-Ribose 5-phosphate + D-Xylulose 5-phosphate <=> Sedoheptulose 7-phosphate + D-Glyceraldehyde 3-phosphate. Sedoheptulose 7-phosphate + D-Glyceraldehyde 3-phosphate <=> D-Ribose 5-phosphate + D-Xylulose 5-phosphate (R01641, EC 2.2.1.1). Catalysed by transketolase: CA265_15180, CA265_15185.
(7) Sedoheptulose 7-phosphate + D-Glyceraldehyde 3-phosphate <=> D-Erythrose 4-phosphate + D-Fructose 6-phosphate (R08575, EC 2.2.1.2). Catalysed by transaldolase: CA265_08685.
(8) D-Erythrose 4-phosphate + D-Xylulose 5-phosphate <=> D-Fructose 6-phosphate + D-Glyceraldehyde 3-phosphate. D-Fructose 6-phosphate + D-Glyceraldehyde 3-phosphate <=> D-Erythrose 4-phosphate + D-Xylulose 5-phosphate (R01067, EC 2.2.1.1). Catalysed by transketolase: CA265_15180, CA265_15185.
(9) D-Fructose 6-phosphate <=> alpha-D-Glucose 6-phosphate. alpha-D-Glucose 6-phosphate <=> D-Fructose 6-phosphate (R13199, EC 5.3.1.9). Catalysed by glucose-6-phosphate isomerase: CA265_17975.
(10) alpha-D-Glucose 6-phosphate <=> beta-D-Glucose 6-phosphate (R02739, EC 5.3.1.9). Catalysed by glucose-6-phosphate isomerase: CA265_17975.

Reaction sequence 2
(1) alpha-D-Glucose => alpha-D-Glucose 6-phosphate. ATP + alpha-D-Glucose <=> ADP + alpha-D-Glucose 6-phosphate (R01786, EC 2.7.1.2). Catalysed by glucokinase: CA265_11305. Alternatively: Polyphosphate + alpha-D-Glucose <=> Polyphosphate + alpha-D-Glucose 6-phosphate (R02189, EC 2.7.1.63). Catalysed by polyphosphate glucokinase: CA265_09805.
(2) alpha-D-Glucose 6-phosphate <=> D-Fructose 6-phosphate. Reaction R13199 (CA265_17975), as in step 9 of reaction sequence 1.
(3) D-Fructose 6-phosphate => D-Fructose 1,6-bisphosphate. ATP + D-Fructose 6-phosphate <=> ADP + D-Fructose 1,6-bisphosphate (R00756, EC 2.7.1.11). Catalysed by 6-phosphofructokinase 1: CA265_02195, CA265_20980.
(4) D-Fructose 1,6-bisphosphate <=> Glycerone phosphate + D-Glyceraldehyde 3-phosphate (R01068, EC 4.1.2.13). Catalysed by fructose-bisphosphate aldolase, class II: CA265_13140.
(5) Glycerone phosphate <=> D-Glyceraldehyde 3-phosphate. D-Glyceraldehyde 3-phosphate <=> Glycerone phosphate (R01015, EC 5.3.1.1). Catalysed by triosephosphate isomerase (TIM): CA265_10800.
(6) D-Glyceraldehyde 3-phosphate <=> 3-Phospho-D-glyceroyl phosphate. D-Glyceraldehyde 3-phosphate + Orthophosphate + NAD+ <=> 3-Phospho-D-glyceroyl phosphate + NADH + H+ (R01061, EC 1.2.1.12). Catalysed by glyceraldehyde 3-phosphate dehydrogenase (phosphorylating): CA265_01860, CA265_02185.
(7) 3-Phospho-D-glyceroyl phosphate <=> 3-Phospho-D-glycerate. ATP + 3-Phospho-D-glycerate <=> ADP + 3-Phospho-D-glyceroyl phosphate (R01512, EC 2.7.2.3). Catalysed by phosphoglycerate kinase: CA265_01880.
(8) 3-Phospho-D-glycerate <=> 2-Phospho-D-glycerate. 2-Phospho-D-glycerate <=> 3-Phospho-D-glycerate (R01518, EC 5.4.2.12). Catalysed by 2,3-bisphosphoglycerate-independent phosphoglycerate mutase: CA265_14540.
(9) 2-Phospho-D-glycerate <=> Phosphoenolpyruvate. 2-Phospho-D-glycerate <=> Phosphoenolpyruvate + H2O (R00658, EC 4.2.1.11). Catalysed by enolase 1/2/3: CA265_15425.
(10) Phosphoenolpyruvate => Pyruvate. ATP + Pyruvate <=> ADP + Phosphoenolpyruvate (R00200, EC 2.7.1.40). Catalysed by pyruvate kinase: CA265_18740.

Reaction sequence 3
(1) Acetyl-CoA + Oxaloacetate <=> Citrate. Citrate + CoA <=> Acetyl-CoA + H2O + Oxaloacetate (R00351, EC 2.3.3.1). Catalysed by citrate synthase: CA265_08845.
(2) Citrate => Isocitrate. Citrate <=> cis-Aconitate + H2O (R01325, EC 4.2.1.3). Catalysed by aconitate hydratase: CA265_16405; aconitate hydratase 2 / 2-methylisocitrate dehydratase: CA265_16400. Then: Isocitrate <=> cis-Aconitate + H2O (R01900, EC 4.2.1.3). Catalysed by aconitate hydratase: CA265_16405; aconitate hydratase 2 / 2-methylisocitrate dehydratase: CA265_16400. Alternatively: Citrate <=> Isocitrate (R01324, EC 4.2.1.3). Catalysed by aconitate hydratase: CA265_16405; aconitate hydratase 2 / 2-methylisocitrate dehydratase: CA265_16400.
(3) Isocitrate => 2-Oxoglutarate. Isocitrate + NADP+ <=> Oxalosuccinate + NADPH + H+ (R01899, EC 1.1.1.42). Catalysed by isocitrate dehydrogenase: CA265_02350. Then: Oxalosuccinate <=> 2-Oxoglutarate + CO2 (R00268, EC 1.1.1.42). Catalysed by isocitrate dehydrogenase: CA265_02350. Alternatively: Isocitrate + NADP+ <=> 2-Oxoglutarate + CO2 + NADPH + H+ (R00267, EC 1.1.1.42). Catalysed by isocitrate dehydrogenase: CA265_02350.
(4) 2-Oxoglutarate + Enzyme N6-(lipoyl)lysine => [Dihydrolipoyllysine-residue succinyltransferase] S-succinyldihydrolipoyllysine. 2-Oxoglutarate + Thiamin diphosphate <=> 3-Carboxy-1-hydroxypropyl-ThPP + CO2 (R00621, EC 1.2.4.2). Catalysed by 2-oxoglutarate dehydrogenase E1 component: CA265_17530. Then: 3-Carboxy-1-hydroxypropyl-ThPP + Enzyme N6-(lipoyl)lysine <=> [Dihydrolipoyllysine-residue succinyltransferase] S-succinyldihydrolipoyllysine + Thiamin diphosphate (R03316, EC 1.2.4.2). Catalysed by 2-oxoglutarate dehydrogenase E1 component: CA265_17530. Alternatively: 2-Oxoglutarate + Enzyme N6-(lipoyl)lysine <=> [Dihydrolipoyllysine-residue succinyltransferase] S-succinyldihydrolipoyllysine + CO2 (R01700, EC 1.2.4.2). Catalysed by 2-oxoglutarate dehydrogenase E1 component: CA265_17530.
(5) [Dihydrolipoyllysine-residue succinyltransferase] S-succinyldihydrolipoyllysine => Succinyl-CoA + Enzyme N6-(dihydrolipoyl)lysine. Succinyl-CoA + Enzyme N6-(dihydrolipoyl)lysine <=> CoA + [Dihydrolipoyllysine-residue succinyltransferase] S-succinyldihydrolipoyllysine (R02570, EC 2.3.1.61). Catalysed by 2-oxoglutarate dehydrogenase E2 component (dihydrolipoamide succinyltransferase): CA265_09070, CA265_17525.
(6) Enzyme N6-(dihydrolipoyl)lysine => Enzyme N6-(lipoyl)lysine. Enzyme N6-(dihydrolipoyl)lysine + NAD+ <=> Enzyme N6-(lipoyl)lysine + NADH + H+ (R07618, EC 1.8.1.4). Catalysed by dihydrolipoyl dehydrogenase: CA265_05155, CA265_24150.
(7) Succinyl-CoA <=> Succinate. ATP + Succinate + CoA <=> ADP + Orthophosphate + Succinyl-CoA (R00405, EC 6.2.1.5). Catalysed by succinyl-CoA synthetase alpha subunit: CA265_15540; succinyl-CoA synthetase beta subunit: CA265_04300.
(8) Succinate <=> Fumarate. Quinone + Succinate <=> Hydroquinone + Fumarate (R02164, EC 1.3.5.1). Catalysed by succinate dehydrogenase flavoprotein subunit: sdhA (CA265_23065); succinate dehydrogenase iron-sulfur subunit: CA265_23070; succinate dehydrogenase cytochrome b subunit: CA265_23060.
(9) Fumarate <=> (S)-Malate. (S)-Malate <=> Fumarate + H2O (R01082, EC 4.2.1.2). Catalysed by fumarate hydratase, class II: CA265_23855.
(10) (S)-Malate => Oxaloacetate. (S)-Malate + NAD+ <=> Oxaloacetate + NADH + H+ (R00342, EC 1.1.1.37). Catalysed by malate dehydrogenase: CA265_03080. Alternatively: (S)-Malate + Quinone <=> Oxaloacetate + Hydroquinone (R00361, EC 1.1.5.4). Catalysed by malate dehydrogenase (quinone): CA265_17145.

Reaction sequence 4
(1) Glycine + Lipoylprotein <=> [Protein]-S8-aminomethyldihydrolipoyllysine + CO2 (R03425, EC 1.4.4.2). Catalysed by glycine cleavage system P protein (glycine dehydrogenase): CA265_25185.
(2) [Protein]-S8-aminomethyldihydrolipoyllysine + Tetrahydrofolate <=> Dihydrolipoylprotein + 5,10-Methylenetetrahydrofolate + Ammonia (R04125, EC 2.1.2.10). Catalysed by glycine cleavage system T protein (aminomethyltransferase): CA265_23960.
(3) Dihydrolipoylprotein => Lipoylprotein. Dihydrolipoylprotein + NAD+ <=> Lipoylprotein + NADH + H+ (R03815, EC 1.8.1.4). Catalysed by dihydrolipoyl dehydrogenase: CA265_05155, CA265_24150.
(4) From the substrate of step 2: Glycine + Tetrahydrofolate => Ammonia + 5,10-Methylenetetrahydrofolate. Glycine + Tetrahydrofolate + NAD+ <=> 5,10-Methylenetetrahydrofolate + Ammonia + CO2 + NADH + H+ (R01221, EC 1.4.1.27). Catalysed by glycine cleavage system P protein (glycine dehydrogenase): CA265_25185; dihydrolipoyl dehydrogenase: CA265_05155, CA265_24150; glycine cleavage system T protein (aminomethyltransferase): CA265_23960; glycine cleavage system H protein: CA265_18980.

Reaction sequence 5
(1) L-Serine => O-Acetyl-L-serine. L-Serine + Acetyl-CoA <=> O-Acetyl-L-serine + CoA (R00586, EC 2.3.1.30). Catalysed by serine O-acetyltransferase: CA265_10160.
(2) O-Acetyl-L-serine + Hydrogen sulfide => L-Cysteine. O-Acetyl-L-serine + Hydrogen sulfide <=> L-Cysteine + Acetate (R00897, EC 2.5.1.47). Catalysed by cysteine synthase: CA265_13740.

Reaction sequence 6
(1) Acetyl-CoA <=> Acetyl phosphate. Acetyl-CoA + Orthophosphate <=> CoA + Acetyl phosphate (R00230, EC 2.3.1.8). Catalysed by phosphate acetyltransferase: CA265_10080.
(2) Acetyl phosphate <=> Acetate. ATP + Acetate <=> ADP + Acetyl phosphate (R00315, EC 2.7.2.1). Catalysed by acetate kinase: CA265_10085.

Reaction sequence 7 (genes listed for only part of it)
(1) CO2 + D-Ribulose 1,5-bisphosphate => 3-Phospho-D-glycerate. Reaction R00024. No gene is listed for this step.
(2) 3-Phospho-D-glycerate <=> 3-Phospho-D-glyceroyl phosphate. Reaction R01512 (CA265_01880), as in step 7 of reaction sequence 2.
(3) 3-Phospho-D-glyceroyl phosphate <=> D-Glyceraldehyde 3-phosphate. Reaction R01061 (CA265_01860, CA265_02185), as in step 6 of reaction sequence 2.
(4) D-Glyceraldehyde 3-phosphate <=> Glycerone phosphate. Reaction R01015 (CA265_10800), as in step 5 of reaction sequence 2.
(5) D-Glyceraldehyde 3-phosphate + Glycerone phosphate <=> D-Fructose 1,6-bisphosphate. Reaction R01068 (CA265_13140), as in step 4 of reaction sequence 2.
(6) D-Fructose 1,6-bisphosphate => D-Fructose 6-phosphate. D-Fructose 1,6-bisphosphate + H2O <=> D-Fructose 6-phosphate + Orthophosphate (R00762, EC 3.1.3.11). Catalysed by fructose-1,6-bisphosphatase I: CA265_05220.
(7) D-Fructose 6-phosphate + D-Glyceraldehyde 3-phosphate <=> D-Erythrose 4-phosphate + D-Xylulose 5-phosphate. Reaction R01067 (CA265_15180, CA265_15185), as in step 8 of reaction sequence 1.
(8) D-Erythrose 4-phosphate + Glycerone phosphate => Sedoheptulose 1,7-bisphosphate. Sedoheptulose 1,7-bisphosphate <=> Glycerone phosphate + D-Erythrose 4-phosphate (R01829, EC 4.1.2.13). Catalysed by fructose-bisphosphate aldolase, class II: CA265_13140.
(9) From the product of step 7: D-Erythrose 4-phosphate + D-Fructose 6-phosphate <=> Sedoheptulose 7-phosphate + D-Glyceraldehyde 3-phosphate. Reaction R08575 (CA265_08685), as in step 7 of reaction sequence 1.
(10) From the product of step 8: Sedoheptulose 1,7-bisphosphate => Sedoheptulose 7-phosphate. Reaction R01845. No gene is listed for this step.
(11) Sedoheptulose 7-phosphate + D-Glyceraldehyde 3-phosphate <=> D-Ribose 5-phosphate + D-Xylulose 5-phosphate. Reaction R01641 (CA265_15180, CA265_15185), as in step 6 of reaction sequence 1.
(12) D-Ribose 5-phosphate <=> D-Ribulose 5-phosphate. Reaction R01056 (CA265_16220, CA265_18380), as in step 5 of reaction sequence 1.
(13) From the product of step 11: D-Xylulose 5-phosphate <=> D-Ribulose 5-phosphate. Reaction R01529 (CA265_08990), as in step 4 of reaction sequence 1.
(14) D-Ribulose 5-phosphate => D-Ribulose 1,5-bisphosphate. Reaction R01523. No gene is listed for this step.

Reaction sequence 8 (genes listed for only part of it)
(1) D-Gluconic acid => 2-Dehydro-3-deoxy-D-gluconate. Reaction R01538. No gene is listed for this step.
(2) 2-Dehydro-3-deoxy-D-gluconate => 2-Dehydro-3-deoxy-6-phospho-D-gluconate. ATP + 2-Dehydro-3-deoxy-D-gluconate <=> ADP + 2-Dehydro-3-deoxy-6-phospho-D-gluconate (R01541, EC 2.7.1.45). Catalysed by 2-dehydro-3-deoxygluconokinase: CA265_19865.
(3) 2-Dehydro-3-deoxy-6-phospho-D-gluconate <=> D-Glyceraldehyde 3-phosphate + Pyruvate (R05605, EC 4.1.2.14). Catalysed by 2-dehydro-3-deoxyphosphogluconate aldolase / (4S)-4-hydroxy-2-oxoglutarate aldolase: CA265_19860.
(4) D-Glyceraldehyde 3-phosphate <=> 3-Phospho-D-glyceroyl phosphate. Reaction R01061 (CA265_01860, CA265_02185), as in step 6 of reaction sequence 2.
(5) 3-Phospho-D-glyceroyl phosphate <=> 3-Phospho-D-glycerate. Reaction R01512 (CA265_01880), as in step 7 of reaction sequence 2.

Reaction sequence 9
(1) Propanoyl-CoA => (S)-Methylmalonyl-CoA. ATP + Propanoyl-CoA + HCO3- <=> ADP + Orthophosphate + (S)-Methylmalonyl-CoA (R01859, EC 6.4.1.3). Catalysed by propionyl-CoA carboxylase beta subunit: CA265_16635.
(2) (S)-Methylmalonyl-CoA => (R)-Methylmalonyl-CoA. (R)-Methylmalonyl-CoA <=> (S)-Methylmalonyl-CoA (R02765, EC 5.1.99.1). Catalysed by methylmalonyl-CoA/ethylmalonyl-CoA epimerase: CA265_10820.
(3) (R)-Methylmalonyl-CoA <=> Succinyl-CoA (R00833, EC 5.4.99.2). Catalysed by methylmalonyl-CoA mutase, N-terminal domain: CA265_25460; methylmalonyl-CoA mutase, C-terminal domain: CA265_20010.

Reaction sequence 10 (genes listed for only part of it)
(1) 3-Phospho-D-glycerate => 3-Phosphonooxypyruvate. 3-Phospho-D-glycerate + NAD+ <=> 3-Phosphonooxypyruvate + NADH + H+ (R01513, EC 1.1.1.95). Catalysed by D-3-phosphoglycerate dehydrogenase / 2-oxoglutarate reductase: CA265_09010, CA265_12245, CA265_22635, CA265_23175.
(2) 3-Phosphonooxypyruvate => O-Phospho-L-serine. O-Phospho-L-serine + 2-Oxoglutarate <=> 3-Phosphonooxypyruvate + L-Glutamate (R04173, EC 2.6.1.52). Catalysed by phosphoserine aminotransferase: CA265_03895, CA265_09005.
(3) O-Phospho-L-serine => L-Serine. Reaction R00582. No gene is listed for this step.

Reaction sequence 11 (genes listed for only part of it)
(1) Phosphoenolpyruvate => Oxaloacetate. Orthophosphate + Oxaloacetate <=> H2O + Phosphoenolpyruvate + CO2 (R00345, EC 4.1.1.31). Catalysed by phosphoenolpyruvate carboxylase: CA265_21350.
(2) Oxaloacetate <=> L-Aspartate. Reaction R00355. No gene is listed for this step.
(3) L-Aspartate <=> Oxaloacetate. Reaction R00355. No gene is listed for this step.
(4) Oxaloacetate => Phosphoenolpyruvate. ATP + Oxaloacetate <=> ADP + Phosphoenolpyruvate + CO2 (R00341, EC 4.1.1.49). Catalysed by phosphoenolpyruvate carboxykinase (ATP): CA265_23490.

Further reactions
Acetyl-CoA => Malonyl-CoA. ATP + Acetyl-CoA + HCO3- <=> ADP + Orthophosphate + Malonyl-CoA (R00742, EC 6.4.1.2). Catalysed by acetyl-CoA carboxylase, biotin carboxylase subunit: CA265_02215, CA265_18365; acetyl-CoA carboxylase carboxyl transferase subunit alpha: CA265_24715; acetyl-CoA carboxylase carboxyl transferase subunit beta: CA265_13145; acetyl-CoA carboxylase biotin carboxyl carrier protein: CA265_18360.
Crotonoyl-CoA <=> (S)-3-Hydroxybutanoyl-CoA. (S)-3-Hydroxybutanoyl-CoA <=> Crotonoyl-CoA + H2O (R03026, EC 4.2.1.150). Catalysed by short-chain-enoyl-CoA hydratase: CA265_20005.
(S)-3-Hydroxybutanoyl-CoA <=> Acetoacetyl-CoA. (S)-3-Hydroxybutanoyl-CoA + NAD+ <=> Acetoacetyl-CoA + NADH + H+ (R01975, EC 1.1.1.35). Catalysed by 3-hydroxyacyl-CoA dehydrogenase: CA265_17590.
Acetoacetyl-CoA <=> Acetyl-CoA. 2 Acetyl-CoA <=> CoA + Acetoacetyl-CoA (R00238, EC 2.3.1.9). Catalysed by acetyl-CoA C-acetyltransferase: CA265_06590.
(2S)-Ethylmalonyl-CoA <=> (2R)-Ethylmalonyl-CoA (R09979, EC 5.1.99.1). Catalysed by methylmalonyl-CoA/ethylmalonyl-CoA epimerase: CA265_10820.
Hydrogen peroxide => Oxygen. 2 Hydrogen peroxide <=> Oxygen + 2 H2O (R00009, EC 1.11.1.6). Catalysed by catalase: katE (CA265_12385).
Glycine => L-Serine. 5,10-Methylenetetrahydrofolate + Glycine + H2O <=> Tetrahydrofolate + L-Serine (R00945, EC 2.1.2.1). Catalysed by glycine hydroxymethyltransferase: glyA (CA265_19165).
Coenzyme M 7-mercaptoheptanoylthreonine-phosphate heterodisulfide => Coenzyme B + Coenzyme M. Coenzyme M 7-mercaptoheptanoylthreonine-phosphate heterodisulfide + Dihydromethanophenazine <=> Coenzyme B + Coenzyme M + Methanophenazine (R04540, EC 1.8.98.1). Catalysed by heterodisulfide reductase subunit D: CA265_02450.
Acetate => Acetyl-CoA. ATP + Acetate + CoA <=> AMP + Diphosphate + Acetyl-CoA (R00235, EC 6.2.1.1). Catalysed by acetyl-CoA synthetase: CA265_16340.
10-Formyltetrahydrofolate => 5,10-Methenyltetrahydrofolate. 5,10-Methenyltetrahydrofolate + H2O <=> 10-Formyltetrahydrofolate + H+ (R01655, EC 3.5.4.9). Catalysed by methylenetetrahydrofolate dehydrogenase (NADP+) / methenyltetrahydrofolate cyclohydrolase: CA265_08950.
5,10-Methenyltetrahydrofolate => 5,10-Methylenetetrahydrofolate. 5,10-Methylenetetrahydrofolate + NADP+ <=> 5,10-Methenyltetrahydrofolate + NADPH (R01220, EC 1.5.1.5). Catalysed by methylenetetrahydrofolate dehydrogenase (NADP+) / methenyltetrahydrofolate cyclohydrolase: CA265_08950.
5,10-Methylenetetrahydrofolate => 5-Methyltetrahydrofolate. 5-Methyltetrahydrofolate + NAD+ <=> 5,10-Methylenetetrahydrofolate + NADH + H+ (R07168, EC 1.5.1.54). Catalysed by methylenetetrahydrofolate reductase (NADH): CA265_23445.
(S)-Malate <=> Pyruvate + CO2. (S)-Malate + NADP+ <=> Pyruvate + CO2 + NADPH + H+ (R00216, EC 1.1.1.40). Catalysed by malate dehydrogenase (oxaloacetate-decarboxylating)(NADP+): CA265_19000.
D-Ribose 5-phosphate <=> 5-Phospho-alpha-D-ribose 1-diphosphate. ATP + D-Ribose 5-phosphate <=> AMP + 5-Phospho-alpha-D-ribose 1-diphosphate (R01049, EC 2.7.6.1). Catalysed by ribose-phosphate pyrophosphokinase: CA265_03655, CA265_24735.
2-Oxoglutarate <=> L-Glutamate. L-Glutamate + NADP+ + H2O <=> 2-Oxoglutarate + Ammonia + NADPH + H+ (R00248, EC 1.4.1.3). Catalysed by glutamate dehydrogenase (NAD(P)+): CA265_03475.
(Z)-But-2-ene-1,2,3-tricarboxylate <=> (2S,3R)-3-Hydroxybutane-1,2,3-tricarboxylate. (2S,3R)-3-Hydroxybutane-1,2,3-tricarboxylate <=> (Z)-But-2-ene-1,2,3-tricarboxylate + H2O (R04425, EC 4.2.1.99). Catalysed by aconitate hydratase 2 / 2-methylisocitrate dehydratase: CA265_16400.
Pyruvate => Acetyl-CoA. Pyruvate + CoA + NAD+ <=> Acetyl-CoA + CO2 + NADH + H+ (R00209, EC 1.2.1.104). Catalysed by pyruvate dehydrogenase E1 component subunit alpha: CA265_19580; pyruvate dehydrogenase E1 component subunit beta: CA265_18860; dihydrolipoyl dehydrogenase: CA265_05155, CA265_24150; pyruvate dehydrogenase E2 component (dihydrolipoyllysine-residue acetyltransferase): CA265_19585.
Crotonoyl-CoA => Butanoyl-CoA. Butanoyl-CoA + NAD+ <=> Crotonoyl-CoA + NADH + H+ (R01171, EC 1.3.1.44). Catalysed by enoyl-[acyl-carrier protein] reductase / trans-2-enoyl-CoA reductase (NAD+): CA265_24060.
(S)-3-Hydroxybutanoyl-CoA <=> Acetoacetyl-CoA. (S)-3-Hydroxybutanoyl-CoA + NADP+ <=> Acetoacetyl-CoA + NADPH + H+ (R01976, EC 1.1.1.157). Catalysed by 3-hydroxybutyryl-CoA dehydrogenase: CA265_07715.
D-Glyceraldehyde 3-phosphate => 3-Phospho-D-glycerate. D-Glyceraldehyde 3-phosphate + NADP+ + H2O <=> 3-Phospho-D-glycerate + NADPH + H+ (R01058, EC 1.2.1.9). Catalysed by glyceraldehyde-3-phosphate dehydrogenase (NADP+): CA265_19850.
2-Oxoglutarate => Succinyl-CoA. 2-Oxoglutarate + CoA + NAD+ <=> Succinyl-CoA + CO2 + NADH + H+ (R08549, EC 1.2.1.105). Catalysed by 2-oxoglutarate dehydrogenase E1 component: CA265_17530; dihydrolipoyl dehydrogenase: CA265_05155, CA265_24150; 2-oxoglutarate dehydrogenase E2 component (dihydrolipoamide succinyltransferase): CA265_09070, CA265_17525.
alpha-D-Glucose 6-phosphate <=> beta-D-Fructose 6-phosphate (R02740, EC 5.3.1.9). Catalysed by glucose-6-phosphate isomerase: CA265_17975.
L-Serine => Ammonia + Pyruvate. L-Serine <=> Pyruvate + Ammonia (R00220, EC 4.3.1.17, 4.3.1.19). Catalysed by L-serine dehydratase: CA265_21785; threonine dehydratase: CA265_15860.
D-Gluconic acid => 6-Phospho-D-gluconate. ATP + D-Gluconic acid <=> ADP + 6-Phospho-D-gluconate (R01737, EC 2.7.1.12). Catalysed by gluconokinase: idnK (CA265_25410).
Formaldehyde => Formate. S-(Hydroxymethyl)glutathione + NAD+ <=> S-Formylglutathione + NADH + H+ (R06983, EC 1.1.1.284). Catalysed by S-(hydroxymethyl)glutathione dehydrogenase / alcohol dehydrogenase: CA265_12010.
D-Glucono-1,5-lactone => D-Gluconic acid. D-Glucono-1,5-lactone + H2O <=> D-Gluconic acid (R01519, EC 3.1.1.17). Catalysed by gluconolactonase: CA265_12685.

This pathway is Carbon metabolism - Sphingobacteriaceae bacterium GW460-11-11-14-LB5.
KEGG pathway sbx01200
Class: Pathway map

Modules complete in this genome
Cysteine biosynthesis, serine => cysteine (M00021)
Citrate cycle, first carbon oxidation, oxaloacetate => 2-oxoglutarate (M00010)
Citrate cycle, second carbon oxidation, 2-oxoglutarate => oxaloacetate (M00011)
Glycolysis, core module involving three-carbon compounds (M00002)
Pentose phosphate pathway (Pentose phosphate cycle) (M00004)
PRPP biosynthesis, ribose-5P => PRPP (M00005)
Pentose phosphate pathway, oxidative phase, glucose-6P => ribulose-5P (M00006)
Glycolysis (Embden-Meyerhof pathway), glucose => pyruvate (M00001)
Pentose phosphate pathway, non-oxidative phase, fructose-6P => ribose-5P (M00007)
Citrate cycle (TCA cycle, Krebs cycle) (M00009)
Glycine cleavage system (M00621)
Phosphate acetyltransferase-acetate kinase pathway, acetyl-CoA => acetate (M00579)
CAM (Crassulacean acid metabolism), dark (M00168)
Pyruvate oxidation, pyruvate => acetyl-CoA (M00307)
